A KEGG organism pathway
Organism: Thermotoga maritima Tma100 (Prokaryotes > Bacteria > Thermotogota > Thermotoga)
Projected from a reference pathway through KEGG orthologs, so not all of it need apply to this organism.

Reaction sequence 1:
1. L-Serine => O-Acetyl-L-serine. L-Serine + Acetyl-CoA <=> O-Acetyl-L-serine + CoA (R00586, EC 2.3.1.30). Catalysed by serine O-acetyltransferase: THMB_0681.
2. O-Acetyl-L-serine + Hydrogen sulfide => L-Cysteine. O-Acetyl-L-serine + Hydrogen sulfide <=> L-Cysteine + Acetate (R00897, EC 2.5.1.47). Catalysed by cysteine synthase: THMB_0680.

Further reactions:
- 3'-Phosphoadenylyl sulfate => Adenylyl sulfate. 3'-Phosphoadenylyl sulfate + H2O <=> Adenylyl sulfate + Orthophosphate (R00508, EC 3.1.3.7). Catalysed by bifunctional oligoribonuclease and PAP phosphatase NrnA: THMB_1635.
- L-Homoserine => O-Succinyl-L-homoserine. Succinyl-CoA + L-Homoserine <=> CoA + O-Succinyl-L-homoserine (R01777, EC 2.3.1.46). Catalysed by homoserine O-succinyltransferase/O-acetyltransferase: THMB_0903.

Name of this pathway: Sulfur metabolism - Thermotoga maritima Tma100
KEGG pathway tmq00920
Class: Metabolism > Energy metabolism

Modules complete in this genome:
- Cysteine biosynthesis, serine => cysteine (M00021)
